One subsystem of 168471.0 (lanl/friendlyNets), a genome-scale metabolic model of Laribacter hongkongensis: 3 reactions and 7 genes.
The model file names no subsystems; reactions are grouped by the subsystem or pathway that their identifiers have in BiGG, VMH, KEGG or MetaCyc, so a group may be only a fragment of its pathway.

1. L-cysteinylglycine dipeptidase, EC 3.4.11.1, 3.4.11.2, 3.4.11.23
   H2O + Cys-Gly <=> Glycine + L-Cysteine  (cytosol)
   Genes: WP_088860777.1 or WP_088860226.1 or WP_088860226.1 or WP_088861234.1 or WP_012697288.1 or WP_232054583.1

2. gamma-L-Glutamyl-L-cysteine:glycine ligase (ADP-forming), EC 6.3.2.3
   ATP + Glycine + gamma-Glutamylcysteine => ADP + Phosphate + GSH + H+  (cytosol)
   Genes: WP_088861700.1

3. Glutathione:hydrogen-peroxide oxidoreductase, EC 1.11.1.9
   H2O2 + 2 GSH => Oxidized glutathione + 2 H2O  (cytosol)
   Genes: WP_088859976.1

Subsystem: Glutathione metabolism